CS_La_W_Cu_mxalafor_bd_faeii_unbd (mkulyashov/20ZR_CS_GSM_model_mSystems): Valine, leucine, and isoleucine metabolism
Organism: an organism or community that the file does not name
8 reactions and 7 genes.
The model file names no subsystems; reactions are grouped by the subsystem or pathway that their identifiers have in BiGG, VMH, KEGG or MetaCyc, so a group may be only a fragment of its pathway.

1. threonine deaminase, EC 4.3.1.19
   L-threonine → H+ + ammonia + 2-oxobutanoate  (cytosol)
   Genes: MEALZ_3435

2. ketol-acid reductoisomerase, EC 1.1.1.86
   H+ + NADPH + 2-aceto-2-hydroxy-butanoate → NADP+ + 2,3-dihydroxy-3-methylvalerate  (cytosol)
   Genes: MEALZ_3314

3. dihydroxy-acid dehydratase (2,3-dihydroxy-3-methylpentanoate), EC 4.2.1.9
   2,3-dihydroxy-3-methylvalerate → H2O + (S)-3-methyl-2-oxopentanoate  (cytosol)
   Genes: MEALZ_1795

4. acetolactate synthase, EC 2.2.1.6
   H+ + 2 pyruvate → CO2 + (S)-2-acetolactate  (cytosol)
   Genes: MEALZ_3315 and MEALZ_3316

5. ketol-acid reductoisomerase (2,3-dihydroxy-3-methylbutanoate), EC 1.1.1.383, 1.1.1.86
   H+ + NADPH + (S)-2-acetolactate → NADP+ + 2,3-dihydroxy-3-methylbutanoate  (cytosol)
   Genes: MEALZ_3314

6. dihydroxy-acid dehydratase (2,3-dihydroxy-3-methylbutanoate), EC 4.2.1.9
   2,3-dihydroxy-3-methylbutanoate → H2O + 3-methyl-2-oxobutanoate  (cytosol)
   Genes: MEALZ_1795

7. 2-isopropylmalate synthase, EC 2.3.3.13
   H2O + acetyl-CoA + 3-methyl-2-oxobutanoate → H+ + coenzyme A + (2S)-2-isopropylmalate  (cytosol)
   Genes: MEALZ_3312

8. 3-isopropylmalate dehydrogenase, EC 1.1.1.85
   NAD+ + (2R,3S)-3-isopropylmalate → NADH + CO2 + 4-methyl-2-oxopentanoate  (cytosol)
   Genes: MEALZ_1502